A KEGG organism pathway
Organism: Pseudomonas mosselii (Prokaryotes > Bacteria > other Gammaproteobacteria > Pseudomonas)
Projected from a reference pathway through KEGG orthologs, so not all of it need apply to this organism.
Only part of this genome's gene assignments is listed here. (part 1 of 2)

## Reaction sequence 1 (genes listed for only part of it)
1) GTP <=> 2,5-Diamino-6-(5-phospho-D-ribosylamino)pyrimidin-4(3H)-one. GTP + 4 H2O <=> Formate + 2,5-Diamino-6-(5-phospho-D-ribosylamino)pyrimidin-4(3H)-one + 2 Orthophosphate (R00425, EC 3.5.4.25). Catalysed by GTP cyclohydrolase II: CLJ08_02170, ribA (CLJ08_15655); 3,4-dihydroxy 2-butanone 4-phosphate synthase / GTP cyclohydrolase II: ribB (CLJ08_15625).
2) 2,5-Diamino-6-(5-phospho-D-ribosylamino)pyrimidin-4(3H)-one <=> 5-Amino-6-(5'-phosphoribosylamino)uracil. 2,5-Diamino-6-(5-phospho-D-ribosylamino)pyrimidin-4(3H)-one + H2O <=> 5-Amino-6-(5'-phosphoribosylamino)uracil + Ammonia (R03459, EC 3.5.4.26). Catalysed by diaminohydroxyphosphoribosylaminopyrimidine deaminase / 5-amino-6-(5-phosphoribosylamino)uracil reductase: ribD (CLJ08_02155), ribD (CLJ08_15615).
3) 5-Amino-6-(5'-phosphoribosylamino)uracil <=> 5-Amino-6-(5'-phospho-D-ribitylamino)uracil. 5-Amino-6-(5'-phospho-D-ribitylamino)uracil + NADP+ <=> 5-Amino-6-(5'-phosphoribosylamino)uracil + NADPH + H+ (R03458, EC 1.1.1.193). Catalysed by diaminohydroxyphosphoribosylaminopyrimidine deaminase / 5-amino-6-(5-phosphoribosylamino)uracil reductase: ribD.
4) 5-Amino-6-(5'-phospho-D-ribitylamino)uracil <=> 5-Amino-6-(1-D-ribitylamino)uracil. Reaction R07280.
5) New starting compound: D-Ribulose 5-phosphate <=> L-3,4-Dihydroxybutan-2-one 4-phosphate. D-Ribulose 5-phosphate <=> L-3,4-Dihydroxybutan-2-one 4-phosphate + Formate (R07281, EC 4.1.99.12). Catalysed by 3,4-dihydroxy 2-butanone 4-phosphate synthase: ribB (CLJ08_15705); 3,4-dihydroxy 2-butanone 4-phosphate synthase / GTP cyclohydrolase II: ribB.
6) 5-Amino-6-(1-D-ribitylamino)uracil + L-3,4-Dihydroxybutan-2-one 4-phosphate <=> 6,7-Dimethyl-8-(D-ribityl)lumazine. Reaction R04457.
7) 6,7-Dimethyl-8-(D-ribityl)lumazine <=> Riboflavin. Reaction R00066.
8) Riboflavin <=> FMN. ATP + Riboflavin <=> ADP + FMN (R00549, EC 2.7.1.26). Catalysed by riboflavin kinase / FMN adenylyltransferase: CLJ08_16785.
9) FMN <=> FAD. ATP + FMN <=> Diphosphate + FAD (R00161, EC 2.7.7.2). Catalysed by riboflavin kinase / FMN adenylyltransferase: CLJ08_16785.

## Reaction sequence 2 (genes listed for only part of it)
1) Acetyl-CoA + Oxaloacetate <=> Citrate. Citrate + CoA <=> Acetyl-CoA + H2O + Oxaloacetate (R00351, EC 2.3.3.1, 2.3.3.5). Catalysed by citrate synthase: gltA (CLJ08_04410); 2-methylcitrate synthase: CLJ08_22545.
2) Citrate <=> cis-Aconitate. Citrate <=> cis-Aconitate + H2O (R01325, EC 4.2.1.3). Catalysed by aconitate hydratase 2 / 2-methylisocitrate dehydratase: acnB (CLJ08_22565); aconitate hydratase A / 2-methylisocitrate dehydratase: acnA (CLJ08_21525).
3) cis-Aconitate <=> Isocitrate. Isocitrate <=> cis-Aconitate + H2O (R01900, EC 4.2.1.3). Catalysed by aconitate hydratase 2 / 2-methylisocitrate dehydratase: acnB; aconitate hydratase A / 2-methylisocitrate dehydratase: acnA.
4) Isocitrate <=> Glyoxylate. Reaction R00479.
5) Acetyl-CoA + Glyoxylate => (S)-Malate. Reaction R00472 or R00473 then R10612.
6) (S)-Malate <=> Oxaloacetate. (S)-Malate + NAD+ <=> Oxaloacetate + NADH + H+ (R00342, EC 1.1.1.37). Catalysed by malate dehydrogenase: CLJ08_01775.

## Reaction sequence 3
1) 3-Methyl-2-oxobutanoic acid + Acetyl-CoA <=> alpha-Isopropylmalate. alpha-Isopropylmalate + CoA <=> Acetyl-CoA + 3-Methyl-2-oxobutanoic acid + H2O (R01213, EC 2.3.3.13). Catalysed by 2-isopropylmalate synthase: leuA (CLJ08_18150).
2) alpha-Isopropylmalate <=> (2R,3S)-3-Isopropylmalate. alpha-Isopropylmalate <=> 2-Isopropylmaleate + H2O (R03968, EC 4.2.1.33). Catalysed by 3-isopropylmalate/(R)-2-methylmalate dehydratase large subunit: leuC (CLJ08_04570); 3-isopropylmalate/(R)-2-methylmalate dehydratase small subunit: leuD (CLJ08_04565). Then: (2R,3S)-3-Isopropylmalate <=> 2-Isopropylmaleate + H2O (R04001, EC 4.2.1.33). Catalysed by 3-isopropylmalate/(R)-2-methylmalate dehydratase large subunit: leuC; 3-isopropylmalate/(R)-2-methylmalate dehydratase small subunit: leuD.
3) (2R,3S)-3-Isopropylmalate => 4-Methyl-2-oxopentanoate. (2R,3S)-3-Isopropylmalate + NAD+ <=> (2S)-2-Isopropyl-3-oxosuccinate + NADH + H+ (R04426, EC 1.1.1.85). Catalysed by 3-isopropylmalate dehydrogenase: leuB (CLJ08_04560). Then: 4-Methyl-2-oxopentanoate + CO2 <=> (2S)-2-Isopropyl-3-oxosuccinate (R01652). Non-enzymatic.

## Reaction sequence 4
1) D-Glucose 1-phosphate <=> dTDP-glucose. dTTP + D-Glucose 1-phosphate <=> Diphosphate + dTDP-glucose (R02328, EC 2.7.7.24). Catalysed by glucose-1-phosphate thymidylyltransferase: rfbA (CLJ08_05490), rfbA (CLJ08_14120).
2) dTDP-glucose <=> dTDP-4-oxo-6-deoxy-D-glucose. dTDP-glucose <=> dTDP-4-oxo-6-deoxy-D-glucose + H2O (R06513, EC 4.2.1.46). Catalysed by dTDP-glucose 4,6-dehydratase: rfbB (CLJ08_05500), rfbB (CLJ08_14125).
3) dTDP-4-oxo-6-deoxy-D-glucose <=> dTDP-4-dehydro-beta-L-rhamnose (R06514, EC 5.1.3.13). Catalysed by dTDP-4-dehydrorhamnose 3,5-epimerase: rfbC (CLJ08_14115).
4) dTDP-4-dehydro-beta-L-rhamnose <=> dTDP-L-rhamnose. dTDP-L-rhamnose + NADP+ <=> dTDP-4-dehydro-beta-L-rhamnose + NADPH + H+ (R02777, EC 1.1.1.133). Catalysed by dTDP-4-dehydrorhamnose reductase: rfbD (CLJ08_14110), CLJ08_15545.

## Reaction sequence 5
1) L-Serine <=> O-Acetyl-L-serine. L-Serine + Acetyl-CoA <=> O-Acetyl-L-serine + CoA (R00586, EC 2.3.1.30). Catalysed by serine O-acetyltransferase: cysE (CLJ08_08310).
2) O-Acetyl-L-serine + Hydrogen sulfide <=> L-Cysteine. O-Acetyl-L-serine + Hydrogen sulfide <=> L-Cysteine + Acetate (R00897, EC 2.5.1.47). Catalysed by cysteine synthase: cysK (CLJ08_19560).

## Reaction sequence 6 (genes listed for only part of it)
1) Chorismate <=> Prephenate (R01715, EC 5.4.99.5). Catalysed by chorismate mutase / prephenate dehydratase: CLJ08_05620.
2) Prephenate <=> Phenylpyruvate. Prephenate <=> Phenylpyruvate + H2O + CO2 (R01373, EC 4.2.1.51). Catalysed by chorismate mutase / prephenate dehydratase: CLJ08_05620.
3) Phenylpyruvate <=> L-Phenylalanine. Reaction R00694.

## Reaction sequence 7 (genes listed for only part of it)
1) L-Glutamate <=> L-Glutamyl-tRNA(Glu). tRNA(Glu) + L-Glutamate + ATP <=> L-Glutamyl-tRNA(Glu) + Diphosphate + AMP (R05578, EC 6.1.1.17). Catalysed by glutamyl-tRNA synthetase: CLJ08_04640.
2) L-Glutamyl-tRNA(Glu) <=> (S)-4-Amino-5-oxopentanoate. L-Glutamyl-tRNA(Glu) + NADPH + H+ <=> (S)-4-Amino-5-oxopentanoate + tRNA(Glu) + NADP+ (R04109, EC 1.2.1.70). Catalysed by glutamyl-tRNA reductase: CLJ08_08775.
3) (S)-4-Amino-5-oxopentanoate <=> 5-Aminolevulinate. Reaction R02272.
4) 5-Aminolevulinate <=> Porphobilinogen. 2 5-Aminolevulinate <=> Porphobilinogen + 2 H2O (R00036, EC 4.2.1.24). Catalysed by porphobilinogen synthase: CLJ08_13860.
5) Porphobilinogen <=> Hydroxymethylbilane. 4 Porphobilinogen + H2O <=> Hydroxymethylbilane + 4 Ammonia (R00084, EC 2.5.1.61). Catalysed by hydroxymethylbilane synthase: CLJ08_11950.
6) Hydroxymethylbilane <=> Uroporphyrinogen III. Hydroxymethylbilane <=> Uroporphyrinogen III + H2O (R03165, EC 4.2.1.75). Catalysed by uroporphyrinogen-III synthase: CLJ08_11945.
7) Uroporphyrinogen III <=> Coproporphyrinogen III. Uroporphyrinogen III <=> Coproporphyrinogen III + 4 CO2 (R03197, EC 4.1.1.37). Catalysed by uroporphyrinogen decarboxylase: CLJ08_14585.
8) Coproporphyrinogen III <=> Protoporphyrinogen IX. Coproporphyrinogen III + Oxygen <=> Protoporphyrinogen IX + 2 CO2 + 2 H2O (R03220, EC 1.3.3.3). Catalysed by coproporphyrinogen III oxidase: CLJ08_12600. Alternatively: Coproporphyrinogen III + 2 S-Adenosyl-L-methionine <=> Protoporphyrinogen IX + 2 CO2 + 2 L-Methionine + 2 5'-Deoxyadenosine (R06895, EC 1.3.98.3). Catalysed by oxygen-independent coproporphyrinogen III oxidase: hemN (CLJ08_20990).
9) Protoporphyrinogen IX => Protoporphyrin. Protoporphyrinogen IX + 3 Acceptor <=> Protoporphyrin + 3 Reduced acceptor (R12605, EC 1.3.99.-). Catalysed by protoporphyrinogen IX oxidase: CLJ08_15155.
10) Protoporphyrin <=> Heme. Protoporphyrin + Fe2+ <=> Heme + 2 H+ (R00310, EC 4.98.1.1). Catalysed by protoporphyrin/coproporphyrin ferrochelatase: CLJ08_08720.

## Reaction sequence 8 (genes listed for only part of it)
1) L-Glutamyl-tRNA(Glu) <=> (S)-4-Amino-5-oxopentanoate. Reaction R04109 (CLJ08_08775), as in step 2 of reaction sequence 7.
2) (S)-4-Amino-5-oxopentanoate <=> 5-Aminolevulinate. Reaction R02272.
3) 5-Aminolevulinate <=> Porphobilinogen. Reaction R00036 (CLJ08_13860), as in step 4 of reaction sequence 7.
4) Porphobilinogen <=> Hydroxymethylbilane. Reaction R00084 (CLJ08_11950), as in step 5 of reaction sequence 7.
5) Hydroxymethylbilane <=> Uroporphyrinogen III. Reaction R03165 (CLJ08_11945), as in step 6 of reaction sequence 7.
6) Uroporphyrinogen III <=> Precorrin 2. 2 S-Adenosyl-L-methionine + Uroporphyrinogen III <=> 2 S-Adenosyl-L-homocysteine + Precorrin 2 (R03194, EC 2.1.1.107). Catalysed by uroporphyrin-III C-methyltransferase / precorrin-2 dehydrogenase / sirohydrochlorin ferrochelatase: cobA (CLJ08_02820); uroporphyrin-III C-methyltransferase: CLJ08_11940.
7) Precorrin 2 <=> Sirohydrochlorin. Precorrin 2 + NAD+ <=> Sirohydrochlorin + NADH + H+ (R03947, EC 1.3.1.76). Catalysed by uroporphyrin-III C-methyltransferase / precorrin-2 dehydrogenase / sirohydrochlorin ferrochelatase: cobA.
8) Sirohydrochlorin <=> Siroheme. Siroheme + 2 H+ <=> Fe2+ + Sirohydrochlorin (R02864, EC 4.99.1.4). Catalysed by uroporphyrin-III C-methyltransferase / precorrin-2 dehydrogenase / sirohydrochlorin ferrochelatase: cobA.

## Reaction sequence 9 (genes listed for only part of it)
1) D-Glucose 1-phosphate <=> ADP-glucose. Reaction R00948.
2) ADP-glucose <=> Amylose. Reaction R02421.
3) Amylose <=> Starch (R02110, EC 2.4.1.18). Catalysed by 1,4-alpha-glucan branching enzyme: CLJ08_03555.
4) Starch <=> Maltodextrin. Starch + n H2O <=> (n+1) Maltodextrin (R11261, EC 3.2.1.68). Catalysed by isoamylase: glgX (CLJ08_22670).
5) Maltodextrin <=> 1-alpha-D-[(1->4)-alpha-D-Glucosyl](n-1)-alpha-D-glucopyranoside (R01824, EC 5.4.99.15). Catalysed by (1->4)-alpha-D-glucan 1-alpha-D-glucosylmutase: CLJ08_22680.
6) 1-alpha-D-[(1->4)-alpha-D-Glucosyl](n-1)-alpha-D-glucopyranoside <=> alpha,alpha-Trehalose. 1-alpha-D-[(1->4)-alpha-D-Glucosyl](n-1)-alpha-D-glucopyranoside + H2O <=> alpha,alpha-Trehalose + Maltodextrin (R11256, EC 3.2.1.141). Catalysed by maltooligosyltrehalose trehalohydrolase: treZ (CLJ08_22690).

## Reaction sequence 10
1) Dimethylallyl diphosphate + Isopentenyl diphosphate <=> Geranyl diphosphate. Dimethylallyl diphosphate + Isopentenyl diphosphate <=> Diphosphate + Geranyl diphosphate (R01658, EC 2.5.1.1). Catalysed by geranylgeranyl diphosphate synthase, type II: CLJ08_15680.
2) Geranyl diphosphate + Isopentenyl diphosphate <=> trans,trans-Farnesyl diphosphate. Geranyl diphosphate + Isopentenyl diphosphate <=> Diphosphate + trans,trans-Farnesyl diphosphate (R02003, EC 2.5.1.10). Catalysed by geranylgeranyl diphosphate synthase, type II: CLJ08_15680.
3) trans,trans-Farnesyl diphosphate + Isopentenyl diphosphate <=> Geranylgeranyl diphosphate. trans,trans-Farnesyl diphosphate + Isopentenyl diphosphate <=> Diphosphate + Geranylgeranyl diphosphate (R02061, EC 2.5.1.29). Catalysed by geranylgeranyl diphosphate synthase, type II: CLJ08_15680.

## Further reactions
3-Oxo-OPC8-CoA <=> OPC6-CoA. OPC6-CoA + Acetyl-CoA <=> CoA + 3-Oxo-OPC8-CoA (R07891, EC 2.3.1.16). Catalysed by acetyl-CoA acyltransferase: fadA (CLJ08_21645).
3-Oxo-OPC6-CoA <=> OPC4-CoA. OPC4-CoA + Acetyl-CoA <=> CoA + 3-Oxo-OPC6-CoA (R07895, EC 2.3.1.16). Catalysed by acetyl-CoA acyltransferase: fadA.
3-Oxo-OPC4-CoA <=> (+)-7-Isojasmonic acid CoA. (+)-7-Isojasmonic acid CoA + Acetyl-CoA <=> CoA + 3-Oxo-OPC4-CoA (R07899, EC 2.3.1.16). Catalysed by acetyl-CoA acyltransferase: fadA.
Acetyl-CoA <=> Acetoacetyl-CoA. 2 Acetyl-CoA <=> CoA + Acetoacetyl-CoA (R00238, EC 2.3.1.16, 2.3.1.9). Catalysed by acetyl-CoA C-acetyltransferase: CLJ08_03965, CLJ08_16655, CLJ08_17060, CLJ08_23825, CLJ08_24320; acetyl-CoA acyltransferase: fadA.
Acetoacetyl-CoA + Acetyl-CoA <=> (S)-3-Hydroxy-3-methylglutaryl-CoA. (S)-3-Hydroxy-3-methylglutaryl-CoA + CoA <=> Acetyl-CoA + H2O + Acetoacetyl-CoA (R01978, EC 2.3.3.10). Catalysed by hydroxymethylglutaryl-CoA synthase: CLJ08_20735.
Chorismate <=> Isochorismate (R01717, EC 5.4.4.2). Catalysed by isochorismate synthase: CLJ08_25615.
Pyruvate <=> (S)-2-Acetolactate. (S)-2-Acetolactate + CO2 <=> 2 Pyruvate (R00226, EC 2.2.1.6). Catalysed by acetolactate synthase I/III small subunit: CLJ08_09310.
(R)-2,3-Dihydroxy-3-methylbutanoate <=> 3-Methyl-2-oxobutanoic acid. (R)-2,3-Dihydroxy-3-methylbutanoate <=> 3-Methyl-2-oxobutanoic acid + H2O (R04441, EC 4.2.1.9). Catalysed by dihydroxy-acid dehydratase: CLJ08_14315.
2-Oxobutanoate <=> (S)-2-Aceto-2-hydroxybutanoate. Pyruvate + 2-Oxobutanoate <=> (S)-2-Aceto-2-hydroxybutanoate + CO2 (R08648, EC 2.2.1.6). Catalysed by acetolactate synthase I/III small subunit: CLJ08_09310.
(R)-2,3-Dihydroxy-3-methylpentanoate <=> (S)-3-Methyl-2-oxopentanoic acid. (R)-2,3-Dihydroxy-3-methylpentanoate <=> (S)-3-Methyl-2-oxopentanoic acid + H2O (R05070, EC 4.2.1.9). Catalysed by dihydroxy-acid dehydratase: CLJ08_14315.
Phosphoribosyl-AMP <=> 5-(5-Phospho-D-ribosylaminoformimino)-1-(5-phosphoribosyl)-imidazole-4-carboxamide. Phosphoribosyl-AMP + H2O <=> 5-(5-Phospho-D-ribosylaminoformimino)-1-(5-phosphoribosyl)-imidazole-4-carboxamide (R04037, EC 3.5.4.19). Catalysed by phosphoribosyl-AMP cyclohydrolase: CLJ08_10635.
5-(5-Phospho-D-ribosylaminoformimino)-1-(5-phosphoribosyl)-imidazole-4-carboxamide <=> N-(5'-Phospho-D-1'-ribulosylformimino)-5-amino-1-(5''-phospho-D-ribosyl)-4-imidazolecarboxamide (R04640, EC 5.3.1.16). Catalysed by phosphoribosylformimino-5-aminoimidazole carboxamide ribotide isomerase: hisA (CLJ08_11135).
L-Histidinol <=> L-Histidinal. L-Histidinol + NAD+ <=> L-Histidinal + NADH + H+ (R03012, EC 1.1.1.23). Catalysed by histidinol dehydrogenase: hisD (CLJ08_07845).
L-Histidinal <=> L-Histidine. L-Histidinal + H2O + NAD+ <=> L-Histidine + NADH + H+ (R01163, EC 1.1.1.23). Catalysed by histidinol dehydrogenase: hisD.
2-Phosphoglycolate <=> Glycolate. 2-Phosphoglycolate + H2O <=> Glycolate + Orthophosphate (R01334, EC 3.1.3.18). Catalysed by phosphoglycolate phosphatase: CLJ08_15080, CLJ08_20445.
Glycolate + Oxygen <=> Glyoxylate + Hydrogen peroxide (R00475, EC 1.1.3.15). Catalysed by glycolate dehydrogenase FAD-linked subunit: CLJ08_01390; glycolate dehydrogenase iron-sulfur subunit: CLJ08_01400.
Glycine <=> L-Serine. 5,10-Methylenetetrahydrofolate + Glycine + H2O <=> Tetrahydrofolate + L-Serine (R00945, EC 2.1.2.1). Catalysed by glycine hydroxymethyltransferase: glyA (CLJ08_10980), glyA (CLJ08_16515).
Hydroxypyruvate <=> D-Glycerate. D-Glycerate + NAD+ <=> Hydroxypyruvate + NADH + H+ (R01388, EC 1.1.1.29). Catalysed by glycerate dehydrogenase: CLJ08_08620.
Glycine <=> Ammonia. Glycine + Tetrahydrofolate + NAD+ <=> 5,10-Methylenetetrahydrofolate + Ammonia + CO2 + NADH + H+ (R01221, EC 1.4.1.27). Catalysed by dihydrolipoyl dehydrogenase: lpdA (CLJ08_04375), lpdA (CLJ08_13080), lpdA (CLJ08_20260); glycine cleavage system T protein (aminomethyltransferase): gcvT (CLJ08_11630), gcvT (CLJ08_17985); glycine cleavage system H protein: gcvH (CLJ08_11625), gcvH (CLJ08_18000).
Demethylmenaquinol <=> Menaquinol. Demethylmenaquinol + S-Adenosyl-L-methionine <=> Menaquinol + S-Adenosyl-L-homocysteine (R09736, EC 2.1.1.163). Catalysed by demethylmenaquinone methyltransferase / 2-methoxy-6-polyprenyl-1,4-benzoquinol methylase: CLJ08_10620.
2-Methoxy-6-all-trans-polyprenyl-1,4-benzoquinol <=> 5-Methoxy-2-methyl-3-(all-trans-polyprenyl)benzene-1,4-diol. S-Adenosyl-L-methionine + 2-Methoxy-6-all-trans-polyprenyl-1,4-benzoquinol <=> S-Adenosyl-L-homocysteine + 5-Methoxy-2-methyl-3-(all-trans-polyprenyl)benzene-1,4-diol (R09737, EC 2.1.1.201). Catalysed by demethylmenaquinone methyltransferase / 2-methoxy-6-polyprenyl-1,4-benzoquinol methylase: CLJ08_10620.
D-Fructose 6-phosphate <=> D-Mannose 6-phosphate. D-Mannose 6-phosphate <=> D-Fructose 6-phosphate (R00772, EC 5.3.1.8). Catalysed by mannose-1-phosphate guanylyltransferase / mannose-6-phosphate isomerase: CLJ08_08435, CLJ08_21585.
D-Mannose 1-phosphate <=> GDP-mannose. GTP + D-Mannose 1-phosphate <=> Diphosphate + GDP-mannose (R00885, EC 2.7.7.13). Catalysed by mannose-1-phosphate guanylyltransferase / mannose-6-phosphate isomerase: CLJ08_08435, CLJ08_21585.
2-C-Methyl-D-erythritol 4-phosphate <=> 4-(Cytidine 5'-diphospho)-2-C-methyl-D-erythritol. 2-C-Methyl-D-erythritol 4-phosphate + CTP <=> 4-(Cytidine 5'-diphospho)-2-C-methyl-D-erythritol + Diphosphate (R05633, EC 2.7.7.60). Catalysed by 2-C-methyl-D-erythritol 4-phosphate cytidylyltransferase: CLJ08_18810.
4-(Cytidine 5'-diphospho)-2-C-methyl-D-erythritol <=> 2-Phospho-4-(cytidine 5'-diphospho)-2-C-methyl-D-erythritol. 4-(Cytidine 5'-diphospho)-2-C-methyl-D-erythritol + ATP <=> 2-Phospho-4-(cytidine 5'-diphospho)-2-C-methyl-D-erythritol + ADP (R05634, EC 2.7.1.148). Catalysed by 4-diphosphocytidyl-2-C-methyl-D-erythritol kinase: CLJ08_08795.
Indoleglycerol phosphate <=> Indole. Indoleglycerol phosphate <=> Indole + D-Glyceraldehyde 3-phosphate (R02340, EC 4.2.1.20). Catalysed by tryptophan synthase beta chain: trpB (CLJ08_12560).
4-Phospho-L-aspartate <=> L-Aspartate 4-semialdehyde. L-Aspartate 4-semialdehyde + Orthophosphate + NADP+ <=> 4-Phospho-L-aspartate + NADPH + H+ (R02291, EC 1.2.1.11). Catalysed by aspartate-semialdehyde dehydrogenase: asd (CLJ08_04555).
(2S,4S)-4-Hydroxy-2,3,4,5-tetrahydrodipicolinate <=> 2,3,4,5-Tetrahydrodipicolinate. 2,3,4,5-Tetrahydrodipicolinate + NAD+ + H2O <=> (2S,4S)-4-Hydroxy-2,3,4,5-tetrahydrodipicolinate + NADH + H+ (R04198, EC 1.17.1.8). Catalysed by 4-hydroxy-tetrahydrodipicolinate reductase: CLJ08_09590.
(2S,4S)-4-Hydroxy-2,3,4,5-tetrahydrodipicolinate <=> 2,3,4,5-Tetrahydrodipicolinate. 2,3,4,5-Tetrahydrodipicolinate + NADP+ + H2O <=> (2S,4S)-4-Hydroxy-2,3,4,5-tetrahydrodipicolinate + NADPH + H+ (R04199, EC 1.17.1.8). Catalysed by 4-hydroxy-tetrahydrodipicolinate reductase: CLJ08_09590.
Phosphoenolpyruvate + D-Erythrose 4-phosphate <=> 2-Dehydro-3-deoxy-D-arabino-heptonate 7-phosphate. Phosphoenolpyruvate + D-Erythrose 4-phosphate + H2O <=> 2-Dehydro-3-deoxy-D-arabino-heptonate 7-phosphate + Orthophosphate (R01826, EC 2.5.1.54). Catalysed by 3-deoxy-7-phosphoheptulonate synthase: CLJ08_05120, CLJ08_25035.
3-Dehydroquinate <=> 3-Dehydroshikimate. 3-Dehydroquinate <=> 3-Dehydroshikimate + H2O (R03084, EC 4.2.1.10). Catalysed by 3-dehydroquinate dehydratase II: aroQ (CLJ08_09120), aroQ (CLJ08_23650).
L-4-Hydroxyphenylglycine + L-Arginine + L-Serine <=> Nocardicin G. 5 ATP + 3 L-4-Hydroxyphenylglycine + L-Arginine + L-Serine + H2O <=> 5 AMP + 5 Diphosphate + Nocardicin G + L-4-Hydroxyphenylglycyl-L-arginine (R10880). Catalysed by MbtH protein: CLJ08_23705.
Ammonia <=> L-Glutamine. ATP + L-Glutamate + Ammonia <=> ADP + Orthophosphate + L-Glutamine (R00253, EC 6.3.1.2). Catalysed by glutamine synthetase: CLJ08_11580, CLJ08_19685, CLJ08_20285.
L-Glutamine <=> Carbamoyl phosphate. 2 ATP + L-Glutamine + HCO3- + H2O <=> 2 ADP + Orthophosphate + L-Glutamate + Carbamoyl phosphate (R00575, EC 6.3.5.5). Catalysed by carbamoyl-phosphate synthase large subunit: carB (CLJ08_09580).
N-(L-Arginino)succinate <=> L-Arginine. N-(L-Arginino)succinate <=> Fumarate + L-Arginine (R01086, EC 4.3.2.1). Catalysed by argininosuccinate lyase: argH (CLJ08_11960).
Anthranilate <=> N-(5-Phospho-D-ribosyl)anthranilate. N-(5-Phospho-D-ribosyl)anthranilate + Diphosphate <=> Anthranilate + 5-Phospho-alpha-D-ribose 1-diphosphate (R01073, EC 2.4.2.18). Catalysed by anthranilate phosphoribosyltransferase: trpD (CLJ08_15100).
Indoleglycerol phosphate <=> L-Tryptophan. L-Serine + Indoleglycerol phosphate <=> L-Tryptophan + D-Glyceraldehyde 3-phosphate + H2O (R02722, EC 4.2.1.20). Catalysed by tryptophan synthase beta chain: trpB.
3-Methyl-2-oxobutanoic acid <=> 2-Dehydropantoate. 5,10-Methylenetetrahydrofolate + 3-Methyl-2-oxobutanoic acid + H2O <=> Tetrahydrofolate + 2-Dehydropantoate (R01226, EC 2.1.2.11). Catalysed by 3-methyl-2-oxobutanoate hydroxymethyltransferase: panB (CLJ08_09430).
L-Aspartate 4-semialdehyde <=> L-Homoserine. L-Homoserine + NAD+ <=> L-Aspartate 4-semialdehyde + NADH + H+ (R01773, EC 1.1.1.3). Catalysed by homoserine dehydrogenase: CLJ08_18465.
L-Aspartate 4-semialdehyde <=> L-Homoserine. L-Homoserine + NADP+ <=> L-Aspartate 4-semialdehyde + NADPH + H+ (R01775, EC 1.1.1.3). Catalysed by homoserine dehydrogenase: CLJ08_18465.
L-Arogenate <=> L-Phenylalanine. L-Arogenate <=> L-Phenylalanine + H2O + CO2 (R00691, EC 4.2.1.51). Catalysed by chorismate mutase / prephenate dehydratase: CLJ08_05620.
Cadaverine => N-Hydroxycadaverine. Cadaverine + FADH2 + Oxygen <=> N-Hydroxycadaverine + FAD + H2O (R13598, EC 1.14.13.-). Catalysed by putrescine/cadaverine/1,3-diaminopropane N-hydroxylase: basC (CLJ08_25625).
trans,trans-Farnesyl diphosphate <=> di-trans,poly-cis-Undecaprenyl diphosphate. trans,trans-Farnesyl diphosphate + 8 Isopentenyl diphosphate <=> di-trans,poly-cis-Undecaprenyl diphosphate + 8 Diphosphate (R06447, EC 2.5.1.31). Catalysed by undecaprenyl diphosphate synthase: uppS (CLJ08_18720).
Acyl-carrier protein + Malonyl-CoA <=> Malonyl-[acyl-carrier protein]. Malonyl-CoA + Acyl-carrier protein <=> CoA + Malonyl-[acyl-carrier protein] (R01626, EC 2.3.1.39). Catalysed by [acyl-carrier-protein] S-malonyltransferase: fabD (CLJ08_04885).
Acetyl-CoA <=> Malonyl-CoA. ATP + Acetyl-CoA + HCO3- <=> ADP + Orthophosphate + Malonyl-CoA (R00742, EC 6.4.1.2). Catalysed by acetyl-CoA carboxylase, biotin carboxylase subunit: CLJ08_24145.
Acetate <=> Acetyl-CoA. ATP + Acetate + CoA <=> AMP + Diphosphate + Acetyl-CoA (R00235, EC 6.2.1.1). Catalysed by acetyl-CoA synthetase: acs (CLJ08_20105).

Name of this pathway: Biosynthesis of secondary metabolites - Pseudomonas mosselii
KEGG pathway pmol01110
Class: Pathway map
